One subsystem of AGORA2 Acinetobacter baumannii Naval 57, a genome-scale metabolic model of Acinetobacter baumannii Naval 57, version 2.01: 30 reactions and 11 genes.

- D-Arabinose 5-phosphate + H2O + Phosphoenolpyruvate ⇌ 3-Deoxy-D-manno-octulosonate 8-phosphate + phosphate in the cytosol. 3-deoxy-D-manno-octulosonic-acid 8-phosphate synthease, reversible (EC 2.5.1.55), encoded by ACINNAV57_RS15385. MetaNetX MNXR3176.
- H2O + 3-Deoxy-D-manno-octulosonate 8-phosphate → 3-Deoxy-D-manno-2-octulosonate + phosphate in the cytosol. 3-deoxy-manno-octulosonate-8-phosphatase (EC 3.1.3.45), encoded by ACINNAV57_RS16660. MetaNetX MNXR3175.
- CTP + 3-Deoxy-D-manno-2-octulosonate → CMP-3-deoxy-D-manno-octulosonate + Diphosphate in the cytosol. 3-deoxy-manno-octulosonate cytidylyltransferase (EC 2.7.7.38), encoded by ACINNAV57_RS18355. MetaNetX MNXR69298.
- CMP-3-deoxy-D-manno-octulosonate + KDO-lipid IV(A) ⇌ CMP + H+ + KDO(2)-lipid IV(A) in the cytosol. 3-deoxy-D-manno-octulosonic acid transferase (EC 2.4.99.13), no gene assigned. MetaNetX MNXR3620.
- Dodecanoyl-ACP (n-C12:0ACP) + KDO(2)-lipid IV(A) → acyl carrier protein + KDO(2)-lipid IV(A) with laurate in the cytosol. Endotoxin Synthesis (lauroyl transferase) (EC 2.3.1.-), encoded by ACINNAV57_RS16225 or ACINNAV57_RS16740 or ACINNAV57_RS06905. MetaNetX MNXR37169.
- KDO(2)-lipid IV(A) with laurate + Myristoyl-ACP (n-C14:0ACP) → acyl carrier protein + KDO(2)-lipid (A) in the cytosol. Endotoxin Synthesis (myristoyl transferase) (EC 2.3.1.-), no gene assigned. MetaNetX MNXR26675.
- ADP-L-glycero-D-manno-heptose + KDO(2)-lipid (A) → ADP + H+ + heptosyl-kdo2-lipidA in the cytosol. heptosyltransferase I (LPS core synthesis) (EC 2.4.1.-), no gene assigned. MetaNetX MNXR2941.
- ADP-L-glycero-D-manno-heptose + heptosyl-kdo2-lipidA → ADP + H+ + heptosyl-heptosyl-kdo2-lipidA in the cytosol. heptosyltransferase II (LPS core synthesis) (EC 2.4.1.-), no gene assigned. MetaNetX MNXR2942.
- ATP + heptosyl-heptosyl-kdo2-lipidA → ADP + H+ + phospho-heptosyl-heptosyl-kdo2-lipidA in the cytosol. LPS heptose kinase I (LPS core synthesis) (EC 2.7.1.166), no gene assigned. MetaNetX MNXR69227.
- ADP-L-glycero-D-manno-heptose + phospho-heptosyl-heptosyl-kdo2-lipidA → ADP + H+ + heptosyl-phospho-heptosyl-heptosyl-kdo2-lipidA in the cytosol. heptosyltransferase III (LPS core synthesis) (EC 2.4.1.-), no gene assigned. MetaNetX MNXR83108.
- ATP + heptosyl-phospho-heptosyl-heptosyl-kdo2-lipidA → ADP + H+ + phospho-heptosyl-phospho-heptosyl-heptosyl-kdo2-lipidA in the cytosol. LPS heptose kinase II (LPS core synthesis) (EC 2.7.1.167), no gene assigned. MetaNetX MNXR69228.
- CMP-3-deoxy-D-manno-octulosonate + phospho-heptosyl-phospho-heptosyl-heptosyl-kdo2-lipidA → CMP + H+ + kdo-phospho-heptosyl-phospho-heptosyl-heptosyl-kdo2-lipidA in the cytosol. 3-deoxy-D-manno-octulosonic acid transferase III (LPS core biosynthesis) (EC 2.4.99.12), no gene assigned. MetaNetX MNXR69478.
- dTDP-L-rhamnose + kdo-phospho-heptosyl-phospho-heptosyl-heptosyl-kdo2-lipidA → dTDP + H+ + inner core oligosaccharide lipid A (E coli) in the cytosol. rhamnosyltransferase I (LPS core biosynthesis) (EC 2.4.1.-), no gene assigned. MetaNetX MNXR94267.
- inner core oligosaccharide lipid A (E coli) + UDPglucose → glucosyl-inner core oligosaccharide lipid A + H+ + UDP in the cytosol. glucosyltransferase I (LPS core synthesis) (EC 2.4.1.-), no gene assigned. MetaNetX MNXR94192.
- glucosyl-inner core oligosaccharide lipid A + UDPglucose → galactosyl-glucosyl-inner core oligosaccharide lipid A + H+ + UDP in the cytosol. galactosyltransferase I (LPS core synthesis) (EC 2.4.1.-), no gene assigned. MetaNetX MNXR69104.
- galactosyl-glucosyl-inner core oligosaccharide lipid A + UDPglucose → glucosyl-galactosyl-glucosyl-inner core oligosaccharide lipid A + H+ + UDP in the cytosol. glucosyltransferase II (LPS core synthesis) (EC 2.4.1.-), no gene assigned. MetaNetX MNXR69158.
- glucosyl-galactosyl-glucosyl-inner core oligosaccharide lipid A + UDPglucose → glucosyl-glucosyl-galactosyl-glucosyl-inner core oligosaccharide lipid A + H+ + UDP in the cytosol. glucosyltransferase III (LPS core synthesis) (EC 2.4.1.-), no gene assigned. MetaNetX MNXR69159.
- ADP-L-glycero-D-manno-heptose + glucosyl-glucosyl-galactosyl-glucosyl-inner core oligosaccharide lipid A → ADP + core oligosaccharide lipid A + H+ in the cytosol. heptosyltransferase IV (LPS core synthesis) (EC 2.4.1.56), no gene assigned. MetaNetX MNXR83109.
- CMP-3-deoxy-D-manno-octulosonate + 2,3,23-Tetrakis(beta-hydroxymyristoyl)-D-glucosaminyl-1,6-beta-D-glucosamine 1,4-bisphosphate → CMP + H+ + KDO-lipid IV(A) in the cytosol. 3-deoxy-D-manno-octulosonic acid transferase (EC 2.4.99.12), no gene assigned. MetaNetX MNXR3619.
- Sedoheptulose 7-phosphate ⇌ D-Glycero-D-manno-heptose 7-phosphate in the cytosol. sedoheptulose 7-phosphate isomerase (reversible) (EC 5.3.1.-), no gene assigned. MetaNetX MNXR19002.
- ATP + D-Glycero-D-manno-heptose 7-phosphate → ADP + D-Glycero-D-manno-heptose 1,7-bisphosphate + H+ in the cytosol. D-glycero-D-manno-heptose 7-phosphate kinase (EC 2.7.1.167, 2.7.7.70), no gene assigned. MetaNetX MNXR58824.
- D-Glycero-D-manno-heptose 1,7-bisphosphate + H2O → D-Glycero-D-manno-heptose 1-phosphate + phosphate in the cytosol. D-glycero-D-manno-heptose 1,7-bisphosphate phosphatase (EC 3.1.3.82, 3.1.3.83), no gene assigned. MetaNetX MNXR2786.
- ATP + D-Glycero-D-manno-heptose 1-phosphate + H+ → ADP-D-glycero-D-manno-heptose + Diphosphate in the cytosol. D-glycero-D-manno-hepose 1-phosphate adenyltransferase (EC 2.7.1.167, 2.7.7.70), no gene assigned. MetaNetX MNXR74523.
- ADP-D-glycero-D-manno-heptose → ADP-L-glycero-D-manno-heptose in the cytosol. ADP-D-glycero-D-manno-heptose epimerase (EC 5.1.3.20), no gene assigned. MetaNetX MNXR74422.
- dTDP-4-dehydro-6-deoxy-L-mannose(2-) + H+ + NADPH ⇌ dTDP-L-rhamnose + NADP+ in the cytosol. dTDP-4-dehydrorhamnose reductase, reversible (EC 1.1.1.133), no gene assigned. MetaNetX MNXR69950.
- H2O + UDP-3-O-(3-hydroxytetradecanoyl)-N-acetylglucosamine → Acetate + UDP-3-O-(3-hydroxytetradecanoyl)-D-glucosamine in the cytosol. UDP-3-O-acetylglucosamine deacetylase (EC 3.5.1.108), encoded by ACINNAV57_RS23010. MetaNetX MNXR56025.
- (R)-3-Hydroxytetradecanoyl-[acyl-carrier protein] + UDP-3-O-(3-hydroxytetradecanoyl)-D-glucosamine → acyl carrier protein + H+ + UDP-2,3-bis(3-hydroxytetradecanoyl)glucosamine in the cytosol. UDP-3-O-(3-hydroxymyristoyl)glucosamine acyltransferase (EC 2.3.1.191), encoded by ACINNAV57_RS15000. MetaNetX MNXR38093.
- 2,3-Bis(3-hydroxytetradecanoyl)-beta-D-glucosaminyl 1-phosphate + UDP-2,3-bis(3-hydroxytetradecanoyl)glucosamine → H+ + Lipid A Disaccharide + UDP in the cytosol. Lipid A disaccaride synthase (EC 2.4.1.182), encoded by ACINNAV57_RS17915. MetaNetX MNXR55674.
- ATP + Lipid A Disaccharide → ADP + H+ + 2,3,23-Tetrakis(beta-hydroxymyristoyl)-D-glucosaminyl-1,6-beta-D-glucosamine 1,4-bisphosphate in the cytosol. Tetraacyldisaccharide 4kinase (EC 2.7.1.130), encoded by ACINNAV57_RS18360. MetaNetX MNXR5010.
- H2O + UDP-2,3-bis(3-hydroxytetradecanoyl)glucosamine → 2 H+ + 2,3-Bis(3-hydroxytetradecanoyl)-beta-D-glucosaminyl 1-phosphate + UMP in the cytosol. UDP-sugar hydrolase (EC 3.6.1.45), encoded by ACINNAV57_RS14415. MetaNetX MNXR5314.

Genes: ACINNAV57_RS16225, ACINNAV57_RS16740, ACINNAV57_RS06905, ACINNAV57_RS18355, ACINNAV57_RS16660, ACINNAV57_RS15385, ACINNAV57_RS17915, ACINNAV57_RS18360, ACINNAV57_RS15000, ACINNAV57_RS23010, ACINNAV57_RS14415

Subsystem: Lipopolysaccharide biosynthesis